One subsystem of Path2Models BMID000000141625, a genome-scale metabolic model of Streptococcus suis (strain 05ZYH33): 9 reactions and 9 genes.
The model assigns no subsystems; reactions are grouped by the KEGG pathway of their KEGG reaction, so a group may be only a fragment of its pathway. Arrows are two-way because the pipeline did not curate directions.

reaction | equation | compartment | EC | gene rule | PMID
Hydrogen selenide:NADP+ oxidoreductase | 2 H(+) + 3 H2O + 3 NADP(+) + hydrogen selenide <-> 5 H(+) + selenous acid + 3 NADPH | intracellular | 1.8.1.2, 1.8.1.9 | SSU05_1737 or SSU05_1986 | -
Selenomethionine:tRNAMet ligase (AMP-forming) | diphosphate(3-) + AMP + Sem-tRNA(Met) <-> L-selenomethionine + ATP + tRNA(Met) | intracellular | 6.1.1.10 | SSU05_1245 | -
5-methyltetrahydropteroyltri-L-glutamate:L-selenohomocysteine Se-methyltransferase | 5 H(+) + L-selenomethionine + tetrahydropteroyltri-L-glutamate(4-) <-> 5 H(+) + selenohomocysteine + 5-methyltetrahydropteroyltri-L-glutamate(4-) | intracellular | 2.1.1.13, 2.1.1.14 | SSU05_1774 or MetaCyc_GHI8_1834_MONOMER | -
Selenocystathionine L-homocysteine-lyase (deaminating) | 2 H(+) + NH4(+) + pyruvate + selenohomocysteine <-> 2 H(+) + L-selenocystathionine + H2O | intracellular | 4.4.1.8 | SSU05_1561 | -
O-phosphorylhomoserine:selenocysteine Se-(3-amino-3-carboxypropyl)transferase | H(+) + O-phosphonato-L-homoserine(2-) + L-selenocysteine zwitterion <-> H(+) + L-selenocystathionine + phosphate | intracellular | 2.5.1.-, 2.5.1.48 | SSU05_1562 | -
O4-succinyl-L-homoserine:L-selenocysteine Se-(3-amino-3-carboxypropyl)transferase | H(+) + L-selenocystathionine + succinate(2-) <-> L-selenocysteine zwitterion + O-succinyl-L-homoserinate(1-) | intracellular | 2.5.1.48 | SSU05_1562 | -
L-selenocysteine selenide-lyase (L-alanine-forming) | H(+) + L-alanine zwitterion + an oxidized electron acceptor + hydrogen selenide <-> AH2 + L-selenocysteine zwitterion | intracellular | 4.4.1.16 | SSU05_1874 or MetaCyc_GHI8_1934_MONOMER | -
Se-methyl-L-selenocysteine methaneselenol-lyase (deaminating; pyruvate-forming) | H2O + Se-methyl-L-selenocysteine zwitterion <-> NH4(+) + pyruvate + methylselenol | intracellular | 4.4.1.16 | SSU05_1874 | -
methaneselenol:NADP+ oxidoreductase | 2 H2O + 2 NADP(+) + methylselenol <-> 2 H(+) + Methylselenic acid + 2 NADPH | intracellular | 1.8.1.9 | SSU05_1737 or SSU05_1986 | -

Genes: SSU05_1737, SSU05_1986, SSU05_1245, SSU05_1562, SSU05_1874, MetaCyc_GHI8_1934_MONOMER, SSU05_1561, SSU05_1774, MetaCyc_GHI8_1834_MONOMER

Subsystem: Selenocompound metabolism